One subsystem of output_orthofinder_from_IAI1 (PaulineGHG/aucomana), a genome-scale metabolic model of an organism or community that the file does not name: 5 reactions and 6 genes.

1. diacylglycerol kinase
   ATP + a 1,2-diacyl-sn-glycerol => H+ + a 1,2-diacyl-sn-glycerol 3-phosphate + ADP  (cytosol)
   Genes: EcHS_A4282

2. CDP-diglyceride synthase
   H+ + CTP + a 1,2-diacyl-sn-glycerol 3-phosphate => a CDP-diacylglycerol + diphosphate  (cytosol)
   Genes: EcHS_A0177

3. phosphatidylglycerophosphate synthetase
   a CDP-diacylglycerol + sn-glycerol 3-phosphate => CMP + 1-(3-sn-phosphatidyl)-sn-glycerol 3-phosphate + H+  (cytosol)
   Genes: EcHS_A2010

4. phosphatidylglycerophosphatase B
   1-(3-sn-phosphatidyl)-sn-glycerol 3-phosphate + H2O => an L-1-phosphatidyl-sn-glycerol + phosphate  (cytosol)
   Genes: (EcHS_A1389) or (EcHS_A0489)

5. glucose-1-phosphate uridylyltransferase
   α-D-glucopyranose 1-phosphate + H+ + UTP <=> UDP-α-D-glucose + diphosphate  (cytosol)
   Genes: EcHS_A1344

Subsystem: type I lipoteichoic acid biosynthesis (S. aureus)